AGORA2 Escherichia coli O26 H11 str CVM9952: Starch and sucrose metabolism
Organism: Escherichia coli O26 H11 str CVM9952
20 reactions and 14 genes.

1. Amylomaltase (maltotriose), EC 2.4.1.25
   Maltose + maltotriose -> D-glucose + Maltotetraose  (cytosol)
   Genes: BD54_RS19255

2. Maltose phosphorylase, EC 2.4.1.8
   Maltose + phosphate <-> beta D-Glucose 1-phosphate + D-glucose  (cytosol)
   Genes: BD54_RS20760 and BD54_RS20760

3. alpha,alpha-Trehalose:orthophosphate beta-D-glucosyltransferase, EC 2.4.1.64
   phosphate + Trehalose <-> beta D-Glucose 1-phosphate + D-glucose  (cytosol)
   Genes: BD54_RS20760 and BD54_RS20760

4. Amylomaltase (maltotetraose), EC 2.4.1.25
   Maltose + Maltotetraose -> D-glucose + maltopentaose  (cytosol)
   Genes: BD54_RS19255

5. Amylomaltase (maltopentaose), EC 2.4.1.25
   Maltose + maltopentaose -> D-glucose + Maltohexaose  (cytosol)
   Genes: BD54_RS19255

6. Amylomaltase (maltohexaose), EC 2.4.1.25
   Maltose + Maltohexaose -> D-glucose + maltoheptaose  (cytosol)
   Genes: BD54_RS19255

7. Maltodextrin phosphorylase (maltoheptaose), EC 2.4.1.1
   maltoheptaose + phosphate <-> D-Glucose 1-phosphate + Maltohexaose  (cytosol)
   Genes: BD54_RS19260

8. Maltodextrin phosphorylase (maltopentaose), EC 2.4.1.1
   maltopentaose + phosphate <-> D-Glucose 1-phosphate + Maltotetraose  (cytosol)
   Genes: BD54_RS19260

9. Maltodextrin phosphorylase (maltohexaose), EC 2.4.1.1
   Maltohexaose + phosphate <-> D-Glucose 1-phosphate + maltopentaose  (cytosol)
   Genes: BD54_RS19260

10. 1,4-beta-D-Glucan glucohydrolase, reversible, EC 3.2.1.21
   cellobiose + H2O <-> 2 beta D-glucose  (cytosol)
   Genes: BD54_RS07520

11. glycogen synthase (ADPGlc), EC 2.4.1.21
   ADP alpha-D-glucoside(2-) -> ADP + Glycogen + H+  (cytosol)
   Genes: BD54_RS19330

12. glycogen phosphorylase
   Glycogen + phosphate -> D-Glucose 1-phosphate  (cytosol)
   Genes: BD54_RS19260 or BD54_RS19325

13. Alpha-Glucosidase, EC 3.2.1.20
   H2O + Maltose -> 2 D-glucose  (cytosol)
   Genes: BD54_RS25205

14. maltose-6-phosphate hydrolase, EC 3.2.1.122
   H2O + Maltose 6-phosphate -> D-Glucose 6-phosphate + D-glucose  (cytosol)

15. alpha,alpha-trehalose-phosphate synthase (UDP-forming), EC 2.4.1.15
   D-Glucose 6-phosphate + UDPglucose -> H+ + alpha,alpha-Trehalose 6-phosphate + UDP  (cytosol)
   Genes: BD54_RS11810

16. trehalose-6-phosphate hydrolase, EC 3.2.1.93
   H2O + alpha,alpha-Trehalose 6-phosphate -> D-Glucose 6-phosphate + D-glucose  (cytosol)
   Genes: BD54_RS00075

17. trehalose-phosphatase, EC 3.1.3.12
   H2O + alpha,alpha-Trehalose 6-phosphate -> phosphate + Trehalose  (cytosol)
   Genes: BD54_RS11805

18. Alpha, Alpha-Trehalase, EC 3.2.1.28
   H2O + Trehalose -> 2 D-glucose  (cytosol)
   Genes: BD54_RS02410 or BD54_RS06005

19. maltose O-acetyltransferase, EC 2.3.1.79
   Acetyl-CoA + Maltose <-> Acetyl-maltose + CoA  (cytosol)
   Genes: BD54_RS24910

20. UDPglucose Pyrophosphohydrolase, EC 3.6.1.45, 3.6.1.8, 3.6.1.9
   H2O + UDPglucose -> D-Glucose 1-phosphate + 2 H+ + UMP  (cytosol)
   Genes: BD54_RS06820

Genes: BD54_RS19255, BD54_RS07520, BD54_RS19260, BD54_RS19325, BD54_RS19330, BD54_RS25205, BD54_RS24910, BD54_RS20760, BD54_RS00075, BD54_RS11805, BD54_RS11810, BD54_RS02410, BD54_RS06005, BD54_RS06820